iPS189 (karthik1290/Metrec): Amino acids and related molecules
Organism: Mycoplasmoides genitalium G37
4 reactions and 2 genes.
The model file names no subsystems; reactions are grouped by the subsystem or pathway that their identifiers have in BiGG, VMH, KEGG or MetaCyc, so a group may be only a fragment of its pathway.

reaction | equation | compartment | EC | gene rule | PMID
METSR_R1: L methionine R oxide reductase trdrd | L methionine R oxide + Reduced_thioredoxin → H2O + L_Methionine + Oxidized_thioredoxin | cytoplasm or cytosol | - | MG448 | -
METSR_R2: L methionine R oxide H2O2 | L_Methionine + Hydrogen_peroxide → H2O + L methionine R oxide | cytoplasm or cytosol | - | MG448 | -
METSR_S2: L methionine S oxide reductase H2O2 | L_Methionine + Hydrogen_peroxide → H2O + L Methionine S oxide | cytoplasm or cytosol | - | MG408 | -
METSR_S1: L methionine S oxide reductase trdrd | Reduced_thioredoxin + L Methionine S oxide → H2O + L_Methionine + Oxidized_thioredoxin | cytoplasm or cytosol | 1.8.4.13, 1.8.4.14 | MG408 | -